De Novo Triacylglycerol Biosynthesis TG(i-21:0/a-21:0/i-18:0) (SMP0148429)

Organism: Mus musculus
Category: Metabolite Pathway / Metabolic

Description:
A triglyceride (TG, triacylglycerol, TAG, or triacylglyceride) is an ester derived from glycerol and three fatty acids. Triglycerides are the main constituents of body fat in humans and other animals, as well as vegetable fat. They are also present in the blood to enable the bidirectional transference of adipose fat and blood glucose from the liver, and are a major component of human skin oils. (Wikipedia) De novo biosynthesis of triglycerides is also known as the phosphatidic acid pathway, and it is mainly associated with the liver and adipose tissue. All membrane-localized enzymes are coloured dark green in the image. First, dihydroxyacetone phosphate (or glycerone phosphate) from glycolysis is used by the cytosolic enzyme glycerol-3-phosphate dehydrogenase [NAD(+)] to synthesize sn-glycerol 3-phosphate. Second, the mitochondrial outer membrane enzyme glycerol-3-phosphate acyltransferase esterifies an acyl-group to the sn-1 position of sn-glycerol 3-phosphate to form 1-acyl-sn-glycerol 3-phosphate (lysophosphatidic acid or LPA). The next three steps are localized to the endoplasmic reticulum membrane. The enzyme 1-acyl-sn-glycerol-3-phosphate acyltransferase converts LPA into phosphatidic acid (1,2-diacyl-sn-glycerol 3-phosphate) by esterifying an acyl-group to the sn-2 position of the glycerol backbone. Next, magnesium-dependent phosphatidate phosphatase catalyzes the conversion of phosphatidic acid into diacylglycerol. Last, the enzyme diacylglycerol O-acyltransferase synthesizes triacylglycerol from diacylglycerol and a fatty acyl-CoA.

Reactions among these elements:
1. Dihydroxyacetone phosphate + NADH => Glycerol 3-phosphate + NAD; catalyst: Glycerol-3-phosphate dehydrogenase [NAD(+)], cytoplasmic (Gpd1)
2. Isoheneicosanoyl-CoA + Glycerol 3-phosphate => Coenzyme A + LysoPA(i-21:0/0:0); catalyst: Glycerol-3-phosphate acyltransferase (Gpam)
3. LysoPA(i-21:0/0:0) + Anteisoheneicosanoyl-CoA => Coenzyme A + PA(i-21:0/a-21:0); catalyst: 1-Acyl-sn-glycerol-3-phosphate acyltransferase
4. PA(i-21:0/a-21:0) + Water => DG(i-21:0/a-21:0/0:0) + Phosphate; catalyst: Phosphatidate phosphatase
5. DG(i-21:0/a-21:0/0:0) + Isooctadecanoyl-CoA => TG(i-21:0/a-21:0/i-18:0) + Coenzyme A; catalyst: Diacylglycerol O-acyltransferase

Proteins:
Glycerol-3-phosphate dehydrogenase [NAD(+)], cytoplasmic (Gpd1, P13707)

Metabolites:
Anteisoheneicosanoyl-CoA; Coenzyme A; DG(i-21:0/a-21:0/0:0); Dihydroxyacetone phosphate; Glycerol 3-phosphate; Hydrogen Ion; Isoheneicosanoyl-CoA; Isooctadecanoyl-CoA; LysoPA(i-21:0/0:0); NAD; NADH; PA(i-21:0/a-21:0); Phosphate; TG(i-21:0/a-21:0/i-18:0); Water

References:
PMID 3027100, PMID 3755721, PMID 3015943, PMID 1721057, PMID 16682971, PMID 16141072, PMID 9299423, PMID 14656967, PMID 15367102, PMID 11792863, PMID 11138012, PMID 9789033